Terpenoid backbone biosynthesis in an organism or community that the file does not name
Subsystem of SRR9206169.asm1 (Gibbons-Lab/2021_microbiome_course_data), a genome-scale metabolic model of an organism or community that the file does not name. It holds 4 reactions and 3 genes.
The model file names no subsystems; reactions are grouped by the subsystem or pathway that their identifiers have in BiGG, VMH, KEGG or MetaCyc, so a group may be only a fragment of its pathway.

1. Geranylgeranyltranstransferase (GGTT), EC 2.5.1.81
   Geranylgeranyl diphosphate + Isopentenyl diphosphate => All trans Pentaprenyl diphosphate + Diphosphate  (cytosol)
   Genes: k141_51_60 or k141_76_117
   Rhea 25694, 25695; KEGG R07475; MetaNetX MNXR100137

2. Trans pentaprenyltranstransferase (PPTT), EC 2.5.1.-
   Isopentenyl diphosphate + All trans Pentaprenyl diphosphate => All trans Hexaprenyl diphosphate + Diphosphate  (cytosol)
   Genes: k141_51_60
   Rhea 22632, 22633; KEGG R05613; MetaNetX MNXR103150

3. MECDPDH4E
   2-C-methyl-D-erythritol 2,4-cyclodiphosphate + Reduced ferredoxin + H+ <=> Oxidized ferredoxin + 1-hydroxy-2-methyl-2-(E)-butenyl 4-diphosphate + H2O  (cytosol)
   Genes: k141_76_126

4. 2C-methyl-D-erythritol 2,4 cyclodiphosphate dehydratase (MECDPDH_syn)
   2-C-methyl-D-erythritol 2,4-cyclodiphosphate + Nicotinamide adenine dinucleotide phosphate - reduced => 1-hydroxy-2-methyl-2-(E)-butenyl 4-diphosphate + H2O + Nicotinamide adenine dinucleotide phosphate  (cytosol)
   Genes: k141_76_126
   MetaNetX MNXR101451

Genes: k141_51_60, k141_76_117, k141_76_126